Vitamin B2 metabolism in Salmonella enterica subsp enterica serovar Montevideo str 531954
Subsystem of AGORA2 Salmonella enterica subsp enterica serovar Montevideo str 531954, a genome-scale metabolic model of Salmonella enterica subsp enterica serovar Montevideo str 531954, version 2.01. It holds 15 reactions and 17 genes.

reaction | equation | compartment | EC | gene rule | PMID
3,4-Dihydroxy-2-butanone-4-phosphate synthase | D-ribulose 5-phosphate(2-) -> 3,4-dihydroxy-2-butanone 4-phosphate + Formate + proton | cytosol | 4.1.99.12 | 745022.3.25_6.peg | -
riboflavin synthase | 4-(1-D-Ribitylamino)-5-aminouracil + 3,4-dihydroxy-2-butanone 4-phosphate -> 6,7-Dimethyl-8-(1-D-ribityl)lumazine + 2 Water + hydrogenphosphate | cytosol | 2.5.1.9 | 745022.3.1457_8.peg | -
riboflavin synthase | 2 6,7-Dimethyl-8-(1-D-ribityl)lumazine -> 4-(1-D-Ribitylamino)-5-aminouracil + Riboflavin | cytosol | 2.5.1.9 | 745022.3.2385_10.peg | -
CTP:riboflavin 5-phosphotransferase | CTP + Riboflavin <-> CDP + FMN + proton | cytosol | - | WP_000706456.1 | -
Acid Phosphatase (FMN) | FMN + Water -> hydrogenphosphate + Riboflavin | cytosol | 3.1.3.2 | WP_000217906.1 or WP_000985570.1 | -
Riboflavin Kinase | ATP + Riboflavin -> ADP + FMN + proton | cytosol | 2.7.1.26 | 745022.3.2234_19_17.peg | -
FMN Adenylyltransferase | ATP + FMN + proton -> Flavin adenine dinucleotide oxidized + Diphosphate | cytosol | 2.7.7.2 | 745022.3.2234_19_17.peg | -
diaminohydroxyphosphoribosylaminopryrimidine deaminase (25drapp) | 2,5-Diamino-6-(ribosylamino)-4-(3H)-pyrimidinone 5-phosphate + Water + proton -> 5-Amino-6-(5-phosphoribosylamino)uracil + Ammonium | cytosol | 3.5.4.26 | 745022.3.1456_2_5.peg | -
5-amino-6-(5-phosphoribosylamino)uracil reductase | 5-Amino-6-(5-phosphoribosylamino)uracil + proton + Nicotinamide adenine dinucleotide phosphate - reduced -> 5-Amino-6-(5-phosphoribitylamino)uracil + Nicotinamide adenine dinucleotide phosphate | cytosol | 1.1.1.193 | 745022.3.1456_2_5.peg | -
pyrimidine phosphatase | 5-Amino-6-(5-phosphoribitylamino)uracil + Water -> 4-(1-D-Ribitylamino)-5-aminouracil + hydrogenphosphate | cytosol | 3.1.3.- | WP_000830105.1 | -
Ferroxidase | 4 Fe2+ + 4 proton + O2 -> 4 Fe3+ + 2 Water | cytosol | 1.16.3.1 | SEEM954_RS30860 | -
GTP cyclohydrolase II | GTP + 3 Water -> 2,5-Diamino-6-hydroxy-4-(5-phosphoribosylamino)-pyrimidine + Formate + 2 proton + Diphosphate | cytosol | 3.5.4.25 | 745022.3.2688.peg | -
diaminohydroxyphosphoribosylaminopyrimidine deaminase | 2,5-Diamino-6-hydroxy-4-(5-phosphoribosylamino)-pyrimidine + Water + proton -> 5-Amino-6-(5-phosphoribosylamino)uracil + Ammonium | cytosol | 3.5.4.26 | SEEM954_RS28920 and SEEM954_RS28920 | -
GTP diphosphokinase | ATP + GTP -> AMP + Guanosine 3-diphosphate 5-triphosphate + proton | cytosol | 2.7.6.5 | SEEM954_RS40975 or SEEM954_RS24640 | -
5-Nucleotidase (dTMP) | Water + NMN -> hydrogenphosphate + N-Ribosylnicotinamide | cytosol | 3.1.3.35, 3.1.3.5, 3.1.3.89 | (SEEM954_RS26285 or SEEM954_RS29295) or SEEM954_RS26895 | -

Genes: WP_000217906.1, WP_000985570.1, 745022.3.1456_2_5.peg, 745022.3.25_6.peg, SEEM954_RS28920, SEEM954_RS30860, 745022.3.2234_19_17.peg, 745022.3.2688.peg, SEEM954_RS40975, SEEM954_RS24640, SEEM954_RS26285, SEEM954_RS29295, SEEM954_RS26895, WP_000830105.1, WP_000706456.1, 745022.3.1457_8.peg, 745022.3.2385_10.peg